Organism: Homo sapiens
Category: Metabolic

Reactions
1. NADH + Dihydroxyacetone phosphate + Hydrogen Ion => NAD + Glycerol 3-phosphate; enzyme: Glycerol-3-phosphate dehydrogenase [NAD(+)], cytoplasmic (GPD1)
2. Isodocosanoyl-CoA + Glycerol 3-phosphate => Coenzyme A + LPA(i-22:0/0:0); enzyme: Glycerol-3-phosphate acyltransferase 1, mitochondrial (GPAM)
3. LPA(i-22:0/0:0) + Isooctadecanoyl-CoA => Coenzyme A + PA(i-22:0/i-18:0); enzyme: 1-acyl-sn-glycerol-3-phosphate acyltransferase alpha (AGPAT1)
4. PA(i-22:0/i-18:0) + Water => DG(i-22:0/i-18:0/0:0) + Phosphate; enzyme: Phosphatidate phosphatase LPIN1 (LPIN1)
5. Isotetradecanoyl-CoA + DG(i-22:0/i-18:0/0:0) => Coenzyme A + TG(i-22:0/i-18:0/i-14:0); enzyme: Diacylglycerol O-acyltransferase 1 (DGAT1)

Linked pathways
Glycolysis via Dihydroxyacetone phosphate

Proteins
Glycerol-3-phosphate acyltransferase 1, mitochondrial (GPAM, Q9HCL2); Glycerol-3-phosphate dehydrogenase [NAD(+)], cytoplasmic (GPD1, P21695); 1-acyl-sn-glycerol-3-phosphate acyltransferase alpha (AGPAT1, Q99943); Diacylglycerol O-acyltransferase 1 (DGAT1, O75907); Phosphatidate phosphatase LPIN1 (LPIN1, Q14693)

Metabolites
Coenzyme A; DG(i-22:0/i-18:0/0:0); Dihydroxyacetone phosphate; Glycerol 3-phosphate; Hydrogen Ion; Isodocosanoyl-CoA; Isooctadecanoyl-CoA; Isotetradecanoyl-CoA; LPA(i-22:0/0:0); NAD; NADH; PA(i-22:0/i-18:0); Phosphate; TG(i-22:0/i-18:0/i-14:0); Water

Summary
A triglyceride (TG, triacylglycerol, TAG, or triacylglyceride) is an ester derived from glycerol and three fatty acids. Triglycerides are the main constituents of body fat in humans and other animals, as well as vegetable fat. They are also present in the blood to enable the bidirectional transference of adipose fat and blood glucose from the liver, and are a major component of human skin oils. (Wikipedia) De novo biosynthesis of triglycerides is also known as the phosphatidic acid pathway, and it is mainly associated with the liver and adipose tissue. All membrane-localized enzymes are coloured dark green in the image. First, dihydroxyacetone phosphate (or glycerone phosphate) from glycolysis is used by the cytosolic enzyme glycerol-3-phosphate dehydrogenase [NAD(+)] to synthesize sn-glycerol 3-phosphate. Second, the mitochondrial outer membrane enzyme glycerol-3-phosphate acyltransferase esterifies an acyl-group to the sn-1 position of sn-glycerol 3-phosphate to form 1-acyl-sn-glycerol 3-phosphate (lysophosphatidic acid or LPA). The next three steps are localized to the endoplasmic reticulum membrane. The enzyme 1-acyl-sn-glycerol-3-phosphate acyltransferase converts LPA into phosphatidic acid (1,2-diacyl-sn-glycerol 3-phosphate) by esterifying an acyl-group to the sn-2 position of the glycerol backbone. Next, magnesium-dependent phosphatidate phosphatase catalyzes the conversion of phosphatidic acid into diacylglycerol. Last, the enzyme diacylglycerol O-acyltransferase synthesizes triacylglycerol from diacylglycerol and a fatty acyl-CoA.

References
PMID 18238778, PMID 21873652, PMID 16214399, PMID 8944226, PMID 24549054, PMID 7772607, PMID 14702039, PMID 17974005

Pathway: De Novo Triacylglycerol Biosynthesis TG(i-22:0/i-18:0/i-14:0) (SMP0042295, PW043199)